One subsystem of Gut microbiome atlas model msp_0586, a genome-scale metabolic model of [Clostridium] sp. CAG:343 (metagenomic species pangenome msp_0586): 14 reactions.
The model file names no subsystems; reactions are grouped by the subsystem or pathway that their identifiers have in BiGG, VMH, KEGG or MetaCyc, so a group may be only a fragment of its pathway.

1. Hexosaminidase, EC 3.2.1.52
   H2O + Chitobiose → 2 N-Acetyl-D-glucosamine  (cytosol)

2. N-Acetylneuraminate 9-phosphate phosphohydrolase, EC 3.1.3.29
   H2O + N-Acetylneuraminate 9-phosphate → Phosphate + H+ + Neu5Ac  (cytosol)

3. N-Acetyl-D-glucosamine-6-phosphate amidohydrolase, EC 3.5.1.25
   H2O + N-Acetyl-D-glucosamine 6-phosphate → Acetate + D-Glucosamine phosphate  (cytosol)

4. D-Glucosamine 1-phosphate 1,6-phosphomutase, EC 5.4.2.10, 5.4.2.2
   D-Glucosamine1-phosphate ⇌ D-Glucosamine phosphate  (cytosol)

5. N-Acetyl-D-glucosamine 6-phosphate 2-epimerase, EC 5.1.3.9
   N-Acetyl-D-glucosamine 6-phosphate ⇌ N-Acetylmannosamine 6-phosphate  (cytosol)

6. UDP-2-acetamido-4-amino-2,4,6-trideoxyglucose:2-oxoglutarate, EC 2.6.1.34
   2-Oxoglutarate + UDP-2-acetamido-4-amino-2,4,6-trideoxyglucose → L-Glutamate + UDP-2-acetamido-4-dehydro-2,6-dideoxyglucose  (cytosol)

7. Acetyl-CoA:D-glucosamine-1-phosphate N-acetyltransferase, EC 2.3.1.157, 2.3.1.4
   Acetyl-CoA + D-Glucosamine1-phosphate → CoA + H+ + N-Acetyl-D-glucosamine1-phosphate  (cytosol)

8. UTP:N-acetyl-alpha-D-glucosamine-1-phosphate uridylyltransferase, EC 2.7.7.23
   UTP + N-Acetyl-D-glucosamine1-phosphate ⇌ PPi + UDP-N-acetylglucosamine  (cytosol)

9. UDP-N-acetyl-D-glucosamine 2-epimerase, EC 5.1.3.14
   UDP-N-acetylglucosamine ⇌ UDP-N-acetyl-D-mannosamine  (cytosol)

10. rxn01953, EC 3.1.4.-, 5.1.3.14
   H2O + UDP-N-acetyl-D-mannosamine → UDP + N-Acetyl-D-mannosamine  (cytosol)

11. Phosphoenolpyruvate:UDP-N-acetyl-D-glucosamine, EC 2.5.1.7
   UDP-N-acetylglucosamine + Phosphoenolpyruvate ⇌ Phosphate + H+ + UDP-N-acetylglucosamine enolpyruvate  (cytosol)

12. UDP-N-acetylmuramate:NADP+ oxidoreductase, EC 1.1.1.158
   NADH + H+ + UDP-N-acetylglucosamine enolpyruvate → NAD + UDP-MurNAc  (cytosol)

13. UDP-N-acetylmuramate:NADP+ oxidoreductase, EC 1.1.1.158
   NADPH + H+ + UDP-N-acetylglucosamine enolpyruvate → NADP + UDP-MurNAc  (cytosol)

14. rxn07474, EC 2.6.1.-
   2-Oxoglutarate + UDP-L-Ara4N → L-Glutamate + UDP-L-Ara4O  (cytosol)

Subsystem: Amino sugar and nucleotide sugar metabolism